One subsystem of BiGGr 562_58147, a genome-scale metabolic model of Escherichia coli (genome 562.58147): 221 reactions and 186 genes (part 1 of 2).
The model file names no subsystems; reactions are grouped by the subsystem or pathway that their identifiers have in BiGG, VMH, KEGG or MetaCyc, so a group may be only a fragment of its pathway.

1. 3,4-Dihydroxy-2-butanone-4-phosphate synthase, EC 4.1.99.12
   D-ribulose 5-phosphate(2-) → (2S)-2-hydroxy-3-oxobutyl phosphate(2-) + formate + hydron  (cytosol)
   Genes: GMEPEEMA_00716

2. riboflavin synthase
   5-amino-6-(D-ribitylamino)uracil + (2S)-2-hydroxy-3-oxobutyl phosphate(2-) → 6,7-dimethyl-8-(1-D-ribityl)lumazine + 2 H2O + phosphate  (cytosol)
   Genes: GMEPEEMA_03429

3. riboflavin synthase, EC 2.5.1.9
   2 6,7-dimethyl-8-(1-D-ribityl)lumazine → 5-amino-6-(D-ribitylamino)uracil + riboflavin  (cytosol)
   Genes: GMEPEEMA_02210

4. Riboflavin kinase
   ATP(4-) + riboflavin → FMN + ADP(3-) + hydron  (cytosol)
   Genes: GMEPEEMA_03899

5. Acid phosphatase (FMN)
   FMN + H2O → phosphate + riboflavin  (cytosol)
   Genes: GMEPEEMA_04560 or GMEPEEMA_03398 or GMEPEEMA_03010

6. flavin reductase, EC 1.5.1.30, 1.5.1.41
   hydron + NADPH(4-) + riboflavin → NADP(3-) + 1,5-dihydroriboflavin  (cytosol)
   Genes: GMEPEEMA_04531 or (GMEPEEMA_01092 and GMEPEEMA_01093)

7. glutathione oxidoreductase, EC 1.8.1.7
   glutathione disulfide(2-) + hydron + NADPH(4-) ⇌ 2 glutathionate(1-) + NADP(3-)  (cytosol)
   Genes: GMEPEEMA_00255

8. formaldehyde glutathione ligase (spontaneous), EC 4.4.1.22
   formaldehyde + glutathionate(1-) ⇌ S-(hydroxymethyl)glutathione(1-)  (cytosol)
   Genes: none (spontaneous)

9. formaldehyde dehydrogenase, EC 1.1.1, 1.1.1.284
   S-(hydroxymethyl)glutathione(1-) + NAD(1-) ⇌ S-formylglutathionate(1-) + hydron + NADH(2-)  (cytosol)
   Genes: GMEPEEMA_03482

10. S-Formylglutathione hydralase, EC 3.1.2.12
   S-formylglutathionate(1-) + H2O → formate + glutathionate(1-) + hydron  (cytosol)
   Genes: GMEPEEMA_01715 or GMEPEEMA_03483

11. 5-amino-6-(5-phosphoribosylamino)uracil reductase, EC 1.1.1.193
   5-amino-6-(5-phospho-D-ribosylamino)uracil(2-) + hydron + NADPH(4-) → 5-amino-6-(5-phosphoribitylamino)uracil(2-) + NADP(3-)  (cytosol)
   Genes: GMEPEEMA_03430

12. pyrimidine phosphatase, EC 3.1.3.-, 3.1.3.104
   5-amino-6-(5-phosphoribitylamino)uracil(2-) + H2O → 5-amino-6-(D-ribitylamino)uracil + phosphate  (cytosol)
   Genes: GMEPEEMA_03010 or GMEPEEMA_04560

13. NADP phosphatase, EC 3.1.3.-, 3.1.3.1, 3.1.3.2
   H2O + NADP(3-) → NAD(1-) + phosphate  (cytosol)

14. Sirohydrochlorin dehydrogenase (NAD)
   NAD(1-) + precorrin-2(7-) → Sirohydrochlorin + hydron + NADH(2-)  (cytosol)
   Genes: GMEPEEMA_00384

15. Sirohydrochlorin ferrochelatase
   Sirohydrochlorin + iron(2+) → 3 hydron + siroheme(8-)  (cytosol)
   Genes: GMEPEEMA_00384

16. coproporphyrinogen oxidase (O2 required), EC 1.3.3.3
   coproporphyrinogen III(4-) + 2 hydron + dioxygen → 2 CO2 + 2 H2O + protoporphyrinogen(2-)  (cytosol)
   Genes: GMEPEEMA_01384

17. protoporphyrinogen oxidase (aerobic), EC 1.3.3.4
   1.5 dioxygen + protoporphyrinogen(2-) → 3 H2O + protoporphyrinate  (cytosol)
   Genes: GMEPEEMA_04525

18. Ferrochelatase, EC 4.99.1.1
   iron(2+) + protoporphyrinate → 2 hydron + ferroheme b(2-)  (cytosol)
   Genes: GMEPEEMA_03370 or GMEPEEMA_01389 or GMEPEEMA_02837

19. uroporphyrinogen decarboxylase (uroporphyrinogen III), EC 4.1.1.37
   4 hydron + uroporphyrinogen III(8-) → 4 CO2 + coproporphyrinogen III(4-)  (cytosol)
   Genes: GMEPEEMA_04349

20. Oxygen Independent coproporphyrinogen-III oxidase, EC 1.3.98.3, 1.3.99.22
   2 (S)-S-adenosyl-L-methionine + coproporphyrinogen III(4-) → 2 CO2 + 2 5'-deoxyadenosine + 2 L-methionine + protoporphyrinogen(2-)  (cytosol)
   Genes: GMEPEEMA_04508

21. 5'-deoxyadenosine nuclosidase
   5'-deoxyadenosine + H2O → 5-deoxy-D-ribose + adenine  (cytosol)
   Genes: GMEPEEMA_03768

22. protoporphyrinogen oxidase (anaerobic), EC 1.3.3.4
   3 fumarate(2-) + protoporphyrinogen(2-) → protoporphyrinate + 3 succinate(2-)  (cytosol)
   Genes: GMEPEEMA_04525

23. thiamine-phosphate diphosphorylase, EC 2.5.1.3
   4-amino-2-methyl-5-diphosphonatooxymethylpyrimidine(3-) + 4-methyl-5-(2-phosphonatooxyethyl)thiazole(2-) + hydron → diphosphate(3-) + thiamine(1+) monophosphate(2-)  (cytosol)
   Genes: GMEPEEMA_04353

24. (L-seryl)adenylate synthase
   ATP(4-) + hydron + L-serine ⇌ diphosphate(3-) + L-seryl-AMP  (cytosol)
   Genes: GMEPEEMA_03269

25. enterochelin synthase
   3 2,3-dihydroxybenzoyl 5'-adenylate(1-) + 3 L-seryl-AMP → 6 adenosine 5'-monophosphate(2-) + enterobactin + 9 hydron  (cytosol)
   Genes: GMEPEEMA_03273

26. phosphopantothenoylcysteine decarboxylase, EC 4.1.1.36
   N-[(R)-4-phosphonatopantothenoyl]-L-cysteinate(3-) + hydron → CO2 + D-pantetheine 4'-phosphate(2-)  (cytosol)
   Genes: GMEPEEMA_00108

27. pantetheine-phosphate adenylyltransferase, EC 2.7.7.3
   ATP(4-) + hydron + D-pantetheine 4'-phosphate(2-) → 3'-dephospho-CoA(2-) + diphosphate(3-)  (cytosol)
   Genes: GMEPEEMA_00113

28. dephospho-CoA kinase, EC 2.7.1.24
   ATP(4-) + 3'-dephospho-CoA(2-) → ADP(3-) + coenzyme A(4-) + hydron  (cytosol)
   Genes: GMEPEEMA_03823

29. ThDP adenylyl transferase, EC 2.7.7
   ADP(3-) + hydron + thiamine(1+) diphosphate(3-) → adenosine thiamine triphosphate(2-) + phosphate  (cytosol)

30. Acyl-carrier protein synthase
   Apoprotein + coenzyme A(4-) → Acyl carrier protein + hydron + adenosine 3',5'-bismonophosphate(4-)  (cytosol)
   Genes: GMEPEEMA_01263 or GMEPEEMA_00280

31. FMN adenylyltransferase
   FMN + ATP(4-) + hydron → FAD + diphosphate(3-)  (cytosol)
   Genes: GMEPEEMA_03899

32. nicotinamide-nucleotide adenylyltransferase, EC 2.7.7.1, 2.7.7.18
   ATP(4-) + hydron + NMN(-) → NAD(1-) + diphosphate(3-)  (cytosol)
   Genes: GMEPEEMA_03937 or GMEPEEMA_03215

33. NAD diphosphatase, EC 3.6.1.22, 3.6.1.9
   H2O + NAD(1-) → adenosine 5'-monophosphate(2-) + 2 hydron + NMN(-)  (cytosol)
   Genes: GMEPEEMA_04350 or GMEPEEMA_01409

34. 2,3-dihydro-2,3-dihydroxybenzoate dehydrogenase, EC 1.3.1.28
   2,3-dihydroxy-2,3-dihydrobenzoate + NAD(1-) ⇌ 2,3-dihydroxybenzoate + hydron + NADH(2-)  (cytosol)
   Genes: GMEPEEMA_03259

35. 2,3-dihydroxybenzoate adenylate synthase, EC 2.7.7.58
   2,3-dihydroxybenzoate + ATP(4-) + hydron → 2,3-dihydroxybenzoyl 5'-adenylate(1-) + diphosphate(3-)  (cytosol)
   Genes: GMEPEEMA_03261

36. Glutamyl-tRNA reductase
   L-Glutamyl-tRNA(Glu) + hydron + NADPH(4-) → TRNA (Glu) + (S)-4-amino-5-oxopentanoic acid + NADP(3-)  (cytosol)
   Genes: GMEPEEMA_02612

37. glutamate-1-semialdehyde aminotransferase, EC 5.4.3.8
   (S)-4-amino-5-oxopentanoic acid ⇌ 5-aminolevulinic acid  (cytosol)
   Genes: GMEPEEMA_03773

38. porphobilinogen synthase, EC 4.2.1.24
   2 5-aminolevulinic acid → 2 H2O + hydron + porphobilinogen(1-)  (cytosol)
   Genes: GMEPEEMA_03470

39. 1-deoxy-D-xylulose 5-phosphate synthase, EC 2.2.1.7
   glyceraldehyde 3-phosphate(2-) + hydron + pyruvate → CO2 + 1-deoxy-D-xylulose 5-phosphate(2-)  (cytosol)
   Genes: GMEPEEMA_03424

40. 1-deoxy-D-xylulose reductoisomerase, EC 1.1.1.267
   1-deoxy-D-xylulose 5-phosphate(2-) + hydron + NADPH(4-) → 2-C-methyl-D-erythritol 4-phosphate(2-) + NADP(3-)  (cytosol)
   Genes: GMEPEEMA_03755

41. 2-C-methyl-D-erythritol 4-phosphate cytidylyltransferase, EC 2.7.7.60
   2-C-methyl-D-erythritol 4-phosphate(2-) + CTP(4-) + hydron → 4-CDP-2-C-methyl-D-erythritol(2-) + diphosphate(3-)  (cytosol)
   Genes: GMEPEEMA_01109

42. 4-(cytidine 5'-diphospho)-2-C-methyl-D-erythritol kinase, EC 2.7.1.148
   4-CDP-2-C-methyl-D-erythritol(2-) + ATP(4-) → 4-CDP-2-C-methyl-D-erythritol 2-phosphate(4-) + ADP(3-) + hydron  (cytosol)
   Genes: GMEPEEMA_02614

43. 2-C-methyl-D-erythritol 2,4-cyclodiphosphate synthase, EC 4.6.1.12
   4-CDP-2-C-methyl-D-erythritol 2-phosphate(4-) → 2-C-methyl-D-erythritol 2,4-cyclic diphosphate(2-) + cytidine 5'-monophosphate(2-)  (cytosol)
   Genes: GMEPEEMA_01110

44. 2C-methyl-D-erythritol 2,4 cyclodiphosphate dehydratase
   2-C-methyl-D-erythritol 2,4-cyclic diphosphate(2-) + 2 Flavodoxin reduced + hydron → 2 Flavodoxin semi oxidized + (2E)-4-hydroxy-3-methylbut-2-enyl diphosphate(3-) + H2O  (cytosol)
   Genes: (GMEPEEMA_01311 and GMEPEEMA_00940) or (GMEPEEMA_01311 and GMEPEEMA_03174)

45. 1-hydroxy-2-methyl-2-(E)-butenyl 4-diphosphate reductase (dmpp), EC 1.17.1.2
   (2E)-4-hydroxy-3-methylbut-2-enyl diphosphate(3-) + hydron + NADH(2-) → prenyl diphosphate(3-) + H2O + NAD(1-)  (cytosol)
   Genes: GMEPEEMA_03895

46. dimethylallyltranstransferase, EC 2.5.1.1
   prenyl diphosphate(3-) + isopentenyl diphosphate(3-) → geranyl diphosphate(3-) + diphosphate(3-)  (cytosol)
   Genes: GMEPEEMA_03423

47. geranyltranstransferase, EC 2.5.1.10
   geranyl diphosphate(3-) + isopentenyl diphosphate(3-) → 2-trans,6-trans-farnesyl diphosphate(3-) + diphosphate(3-)  (cytosol)
   Genes: GMEPEEMA_03423

48. Undecaprenyl diphosphate synthase, EC 2.5.1, 2.5.1.31, 2.5.1.
   2-trans,6-trans-farnesyl diphosphate(3-) + 8 isopentenyl diphosphate(3-) → 8 diphosphate(3-) + ditrans,polycis-undecaprenyl diphosphate(3-)  (cytosol)
   Genes: GMEPEEMA_03754

49. Heme O synthase
   2-trans,6-trans-farnesyl diphosphate(3-) + H2O + ferroheme b(2-) → ferroheme o(2-) + diphosphate(3-)  (cytosol)
   Genes: GMEPEEMA_03416

50. Octaprenyl pyrophosphate synthase, EC 2.5.1.90
   2-trans,6-trans-farnesyl diphosphate(3-) + 5 isopentenyl diphosphate(3-) → all-trans-octaprenyl diphosphate(3-) + 5 diphosphate(3-)  (cytosol)
   Genes: GMEPEEMA_00568

51. Hydroxybenzoate octaprenyltransferase, EC 2.5.1.39
   4-hydroxybenzoate + all-trans-octaprenyl diphosphate(3-) → 4-hydroxy-3-octaprenylbenzoate + diphosphate(3-)  (cytosol)
   Genes: GMEPEEMA_04302

52. Octaprenyl-hydroxybenzoate decarboxylase, EC 4.1.1.98
   4-hydroxy-3-octaprenylbenzoate + hydron → 2-octaprenylphenol + CO2  (cytosol)
   Genes: GMEPEEMA_01553

53. 2-Octaprenylphenol hydroxylase (anaerobic)
   2-octaprenylphenol + 2 ATP(4-) + 3 H2O + NAD(1-) → 3-(all-trans-octaprenyl)benzene-1,2-diol + 2 ADP(3-) + 3 hydron + NADH(2-) + 2 phosphate  (cytosol)

54. 2-octaprenyl-6-hydroxyphenol methylase, EC 2.1.1.222
   3-(all-trans-octaprenyl)benzene-1,2-diol + (S)-S-adenosyl-L-methionine → 2-methoxy-6-(all-trans-octaprenyl)phenol + S-adenosyl-L-homocysteine zwitterion + hydron  (cytosol)
   Genes: GMEPEEMA_01636

55. 2-octaprenyl-6-methoxyphenol hydroxylase (NADPH)
   2-methoxy-6-(all-trans-octaprenyl)phenol + hydron + NADPH(4-) + dioxygen → 6-methoxy-2-octaprenylhydroquinone + H2O + NADP(3-)  (cytosol)
   Genes: GMEPEEMA_00928

56. 2-Octaprenyl-6-methoxy-benzoquinol methylase, EC 2.1.1.201
   6-methoxy-2-octaprenylhydroquinone + (S)-S-adenosyl-L-methionine → 5-methoxy-2-methyl-3-octaprenylhydroquinone + S-adenosyl-L-homocysteine zwitterion + hydron  (cytosol)
   Genes: GMEPEEMA_04540

57. 2-Octaprenyl-3-methyl-6-methoxy-1,4-benzoquinol hydroxylase (anaerobic)
   5-methoxy-2-methyl-3-octaprenylhydroquinone + 2 ATP(4-) + 3 H2O + NAD(1-) → 3-demethylubiquinol-8 + 2 ADP(3-) + 3 hydron + NADH(2-) + 2 phosphate  (cytosol)

58. 3-Dimethylubiquinonol 3-methyltransferase, EC 2.1.1.64
   3-demethylubiquinol-8 + (S)-S-adenosyl-L-methionine → S-adenosyl-L-homocysteine zwitterion + hydron + ubiquinol-8  (cytosol)
   Genes: GMEPEEMA_01636

59. nicotinate-nucleotide diphosphorylase (carboxylating), EC 2.4.2.19
   2 hydron + 5-O-phosphonato-alpha-D-ribofuranosyl diphosphate(5-) + quinolinate(2-) → CO2 + nicotinate D-ribonucleotide(2-) + diphosphate(3-)  (cytosol)
   Genes: GMEPEEMA_03818

60. Nicotinate-nucleotide dimethylbenzimidazole phosphoribosyltransferase, EC 2.4.2.21
   5,6-dimethylbenzimidazole + nicotinate D-ribonucleotide(2-) → alpha-ribazole 5'-phosphate(2-) + hydron + nicotinate  (cytosol)
   Genes: GMEPEEMA_01884

61. alpha-ribazole 5-phosphate phosphatase, EC 3.1.3.73
   alpha-ribazole 5'-phosphate(2-) + H2O → phosphate + alpha-ribazole  (cytosol)
   Genes: GMEPEEMA_03216

62. Adenosylcobalamin 5'-phosphate synthase, EC 2.7.8.26
   adenosylcobinamide guanosyl diphosphate(1-) + alpha-ribazole → cobamamide + guanosine 5'-monophosphate(2-) + hydron  (cytosol)
   Genes: GMEPEEMA_01883

63. cob(I)alamin adenosyltransferase, EC 2.5.1.17
   ATP(4-) + cob(I)alamin(1-) + hydron ⇌ cobamamide + triphosphate(4-)  (cytosol)
   Genes: GMEPEEMA_02548

64. Cobinamide adenyltransferase, EC 2.5.1.17
   ATP(4-) + cobinamide + hydron ⇌ adenosylcobinamide + triphosphate(4-)  (cytosol)
   Genes: GMEPEEMA_02548

65. Adenosyl cobinamide kinase, EC 2.7.1.156
   adenosylcobinamide + ATP(4-) → adenosylcobinamide phosphate(1-) + ADP(3-) + hydron  (cytosol)
   Genes: GMEPEEMA_01882

66. Adenosyl cobinamide phosphate guanyltransferase, EC 2.7.7.62
   adenosylcobinamide phosphate(1-) + GTP(4-) + hydron → adenosylcobinamide guanosyl diphosphate(1-) + diphosphate(3-)  (cytosol)
   Genes: GMEPEEMA_01882

67. FAD reductase
   FAD + hydron + NADH(2-) → FADH2(2-) + NAD(1-)  (cytosol)
   Genes: GMEPEEMA_04531

68. Fe(III) reduction
   FADH2(2-) + 2 iron(3+) → FAD + 2 iron(2+) + 2 hydron  (cytosol)
   Genes: GMEPEEMA_04531

69. SUF [2Fe-2S] Synthesis
   SufBCD scaffold complex + 2 SufSE with bound sulfur + ATP(4-) + FADH2(2-) + 2 iron(2+) + H2O → FAD + SufBCD with bound [2Fe-2S] cluster + 2 SufSE sulfur acceptor complex + ADP(3-) + 7 hydron + phosphate  (cytosol)
   Genes: GMEPEEMA_02192 and GMEPEEMA_02189 and GMEPEEMA_02191 and GMEPEEMA_02190 and GMEPEEMA_02193

70. SUF [2Fe-2S] Transfer
   SufBCD with bound [2Fe-2S] cluster + 4 hydron → di-mu-sulfido-diiron(2+) + SufBCD scaffold complex  (cytosol)
   Genes: GMEPEEMA_02190 and GMEPEEMA_02191 and GMEPEEMA_02188 and GMEPEEMA_02189

71. Biotin synthase
   di-mu-sulfido-diiron(2+) + (S)-S-adenosyl-L-methionine + (4R,5S)-dethiobiotin(1-) → [2Fe-1S] desulfurated iron-sulfur cluster + biotinate + 5'-deoxyadenosine + hydron + L-methionine  (cytosol)
   Genes: GMEPEEMA_03080

72. SUF [2Fe-2S] regeneration
   [2Fe-1S] desulfurated iron-sulfur cluster + SufBCD scaffold complex + SufSE with bound sulfur + ATP(4-) + H2O → SufBCD with bound [2Fe-2S] cluster + SufSE sulfur acceptor complex + ADP(3-) + 5 hydron + phosphate  (cytosol)
   Genes: GMEPEEMA_02192 and GMEPEEMA_02193 and GMEPEEMA_02190 and GMEPEEMA_02191 and GMEPEEMA_02189

73. SUF [2Fe-2S] Synthesis II
   SufBCD with bound [2Fe-2S] cluster + 2 SufSE with bound sulfur + ATP(4-) + FADH2(2-) + 2 iron(2+) + H2O → FAD + SufBCD with two bound [2Fe-2S] clusters + 2 SufSE sulfur acceptor complex + ADP(3-) + 7 hydron + phosphate  (cytosol)
   Genes: GMEPEEMA_02192 and GMEPEEMA_02189 and GMEPEEMA_02191 and GMEPEEMA_02190 and GMEPEEMA_02193

74. SUF [4Fe-4S] Reduction
   SufBCD with two bound [2Fe-2S] clusters + FADH2(2-) + 2 hydron → FAD + SufBCD with bound [4Fe-4S] cluster  (cytosol)
   Genes: GMEPEEMA_02190 and GMEPEEMA_02191 and GMEPEEMA_02189

75. SUF [4Fe-4S] Transfer
   SufBCD with bound [4Fe-4S] cluster + 4 hydron → tetra-mu3-sulfido-tetrairon(2+) + SufBCD scaffold complex  (cytosol)
   Genes: GMEPEEMA_02190 and GMEPEEMA_02191 and GMEPEEMA_02188 and GMEPEEMA_02189

76. Lipoate synthase
   tetra-mu3-sulfido-tetrairon(2+) + Octanoate (protein bound) + 2 (S)-S-adenosyl-L-methionine + hydron + NAD(1-) → di-mu-sulfido-diiron(2+) + Lipoate (protein bound) + 2 5'-deoxyadenosine + 2 iron(2+) + 2 L-methionine + NADH(2-)  (cytosol)
   Genes: GMEPEEMA_03226

77. ISC [2Fe-2S] Synthesis
   2 IscS with bound sulfur + IscU scaffold protein + FADH2(2-) + 2 iron(2+) → FAD + 2 IscS sulfur acceptor protein + IscU with bound [2Fe-2S] cluster + 6 hydron  (cytosol)
   Genes: GMEPEEMA_01296 and GMEPEEMA_01297

78. ISC Cysteine desulfuration
   IscS sulfur acceptor protein + L-cysteine zwitterion → IscS with bound sulfur + L-alanine  (cytosol)
   Genes: GMEPEEMA_01296

79. MoaD sulfuration (nadh, assumed)
   IscS with bound sulfur + MoaD Protein with bound AMP + NADH(2-) → IscS sulfur acceptor protein + MoaD Protein with thiocarboxylate + adenosine 5'-monophosphate(2-) + NAD(1-)  (cytosol)
   Genes: GMEPEEMA_03071 and GMEPEEMA_01296

80. Molybdopterin synthase
   Cyclic pyranopterin monophosphate + 2 MoaD Protein with thiocarboxylate + copper(2+) → 2 MoaD Protein with carboxylate + Molybdopterin + 5 hydron  (cytosol)
   Genes: GMEPEEMA_03070 and GMEPEEMA_03071

81. Molybdopterin synthase sulfurylase
   MoaD Protein with carboxylate + ATP(4-) + hydron → MoaD Protein with bound AMP + diphosphate(3-)  (cytosol)
   Genes: GMEPEEMA_03029

82. Molybdopterin adenylyltransferase
   Molybdopterin + ATP(4-) + hydron → Adenylated molybdopterin + diphosphate(3-)  (cytosol)
   Genes: GMEPEEMA_03916

83. Bis-molybdenum cofactor synthase
   Molybdenum cofactor + Adenylated molybdopterin → Bis-molybdenum cofactor + adenosine 5'-monophosphate(2-) + copper(2+)  (cytosol)
   Genes: GMEPEEMA_03028

84. Bis-molybdopterin guanine dinucleotide synthase (single GDP)
   Bis-molybdenum cofactor + GTP(4-) + hydron → Bis-molybdopterin mono-guanine dinucleotide + diphosphate(3-)  (cytosol)
   Genes: GMEPEEMA_04518 or (GMEPEEMA_04518 and GMEPEEMA_04519)

85. Bis-molybdopterin guanine dinucleotide synthase
   Bis-molybdopterin mono-guanine dinucleotide + GTP(4-) + hydron → Bis-molybdopterin guanine dinucleotide + diphosphate(3-)  (cytosol)
   Genes: (GMEPEEMA_04518 and GMEPEEMA_04519) or GMEPEEMA_04518

86. Tungsten bispterin cofactor synthase
   Adenylated molybdopterin + Tungsten binding cofactor → Tungsten bispterin cofactor + adenosine 5'-monophosphate(2-) + copper(2+)  (cytosol)
   Genes: GMEPEEMA_03028

87. Tungsten bispterin guanine dinucleotide synthase (single GDP)
   Tungsten bispterin cofactor + GTP(4-) + hydron → Tungsten bispterin cofactor mono-guanine dinucleotide + diphosphate(3-)  (cytosol)
   Genes: (GMEPEEMA_04518 and GMEPEEMA_04519) or GMEPEEMA_04518

88. Tungsten bispterin guanine dinucleotide synthase
   Tungsten bispterin cofactor mono-guanine dinucleotide + GTP(4-) + hydron → Tungsten bispterin cofactor guanine dinucleotide + diphosphate(3-)  (cytosol)
   Genes: (GMEPEEMA_04518 and GMEPEEMA_04519) or GMEPEEMA_04518

89. Tungsten pterin cofactor synthase
   Adenylated molybdopterin + 2 hydron + tungstate → Tungsten binding cofactor + adenosine 5'-monophosphate(2-) + copper(2+) + H2O  (cytosol)
   Genes: GMEPEEMA_03028

90. Molybdenum cofactor synthase
   Adenylated molybdopterin + 2 hydron + molybdate → Molybdenum cofactor + adenosine 5'-monophosphate(2-) + copper(2+) + H2O  (cytosol)
   Genes: GMEPEEMA_03028

91. Molybdopterin guanine dinucleotide synthase
   Molybdenum cofactor + GTP(4-) + hydron → Molybdopterin guanine dinucleotide + diphosphate(3-)  (cytosol)
   Genes: (GMEPEEMA_04518 and GMEPEEMA_04519) or GMEPEEMA_04518

92. Molybdopterin cytidine dinucleotide synthase
   Molybdenum cofactor + CTP(4-) + hydron → Molybdopterin cytosine dinucleotide + diphosphate(3-)  (cytosol)
   Genes: GMEPEEMA_00958

93. 1-hydroxy-2-methyl-2-(E)-butenyl 4-diphosphate reductase (ipdp), EC 1.17.1.2
   (2E)-4-hydroxy-3-methylbut-2-enyl diphosphate(3-) + hydron + NADH(2-) → H2O + isopentenyl diphosphate(3-) + NAD(1-)  (cytosol)
   Genes: GMEPEEMA_03895

94. isopentenyl-diphosphate D-isomerase, EC 5.3.3.2
   isopentenyl diphosphate(3-) ⇌ prenyl diphosphate(3-)  (cytosol)
   Genes: GMEPEEMA_00946

95. NAD kinase, EC 2.7.1.23
   ATP(4-) + NAD(1-) → ADP(3-) + hydron + NADP(3-)  (cytosol)
   Genes: GMEPEEMA_01214

96. FMN reductase
   FMN + hydron + NADPH(4-) → FMNH2(2-) + NADP(3-)  (cytosol)
   Genes: GMEPEEMA_04531 or GMEPEEMA_02917 or (GMEPEEMA_01092 and GMEPEEMA_01093)

97. dihydrofolate reductase, EC 1.5.1.3
   dihydrofolate(2-) + hydron + NADPH(4-) ⇌ NADP(3-) + (6S)-5,6,7,8-tetrahydrofolate(2-)  (cytosol)
   Genes: GMEPEEMA_02269 or GMEPEEMA_03875

98. diaminohydroxyphosphoribosylaminopryrimidine deaminase (25drapp), EC 3.5.4.26
   2,5-diamino-6-(1-D-ribosylamino)pyrimidin-4(3H)-one 5'-phosphate(2-) + H2O + hydron → 5-amino-6-(5-phospho-D-ribosylamino)uracil(2-) + ammonium  (cytosol)
   Genes: GMEPEEMA_03430

99. aspartate 1-decarboxylase, EC 4.1.1.11, 4.1.1.15
   L-aspartate(1-) + hydron → beta-alanine + CO2  (cytosol)
   Genes: GMEPEEMA_03796

100. pantothenate synthase, EC 6.3.2.1
   beta-alanine + ATP(4-) + (R)-pantoate → adenosine 5'-monophosphate(2-) + hydron + (R)-pantothenate + diphosphate(3-)  (cytosol)
   Genes: GMEPEEMA_03794

101. Biotin sulfoxide reductase, EC 1.-.-.-
   biotinate sulfoxide(1-) + hydron + NADPH(4-) → biotinate + H2O + NADP(3-)  (cytosol)
   Genes: GMEPEEMA_00201

102. Biotin sulfoxide reductase
   biotinate sulfoxide(1-) + hydron + NADH(2-) → biotinate + H2O + NAD(1-)  (cytosol)
   Genes: GMEPEEMA_00201

103. NAD nucleosidase, EC 3.2.2.5, 3.2.2.6, 3.5.1.-
   H2O + NAD(1-) → ADP-D-ribose(2-) + hydron + nicotinamide  (cytosol)

104. Erythrose 4-phosphate dehydrogenase, EC 1.2.1.72
   D-erythrose 4-phosphate(2-) + H2O + NAD(1-) ⇌ 4-O-phosphonato-D-erythronate(3-) + 2 hydron + NADH(2-)  (cytosol)
   Genes: GMEPEEMA_00909 or GMEPEEMA_02091 or GMEPEEMA_02425

105. Erythronate 4-phosphate (4per) dehydrogenase, EC 1.1.1.290
   4-O-phosphonato-D-erythronate(3-) + NAD(1-) ⇌ hydron + NADH(2-) + (R)-3-hydroxy-2-oxo-4-(phosphonatoooxy)butanoate  (cytosol)
   Genes: GMEPEEMA_01544

106. 2-dehydropantoate 2-reductase, EC 1.1.1.169
   2-dehydropantoate + hydron + NADPH(4-) → NADP(3-) + (R)-pantoate  (cytosol)
   Genes: GMEPEEMA_03419 or GMEPEEMA_04598

107. flavin reductase (NAD), EC 1.5.1.36, 1.5.1.41
   hydron + NADH(2-) + riboflavin → NAD(1-) + 1,5-dihydroriboflavin  (cytosol)
   Genes: GMEPEEMA_04531

108. Pyridoxine 5'-phosphate synthase
   1-deoxy-D-xylulose 5-phosphate(2-) + NAD(1-) + 4-(phosphonatooxy)-L-threonine(2-) → CO2 + 2 H2O + hydron + NADH(2-) + pyridoxine 5'-phosphate(2-) + phosphate  (cytosol)
   Genes: GMEPEEMA_01262 and GMEPEEMA_03871

109. FMN reductase
   FMN + hydron + NADH(2-) → FMNH2(2-) + NAD(1-)  (cytosol)
   Genes: GMEPEEMA_02917 or GMEPEEMA_04531

Subsystem: Cofactor and Prosthetic Group Biosynthesis